1263013.0 (lanl/friendlyNets): Thiamine metabolism
Organism: Firmicutes bacterium CAG:240
10 reactions and 5 genes.
The model file names no subsystems; reactions are grouped by the subsystem or pathway that their identifiers have in BiGG, VMH, KEGG or MetaCyc, so a group may be only a fragment of its pathway.

1. 1-Deoxy-D-xylulose-5-phosphate pyruvate-lyase (carboxylating), EC 2.2.1.7
   Pyruvate + H+ + Glyceraldehyde3-phosphate → CO2 + 1-deoxy-D-xylulose5-phosphate  (cytosol)

2. 2-methyl-4-amino-5-hydroxymethylpyrimidine-diphosphate:4-methyl-5-(2-phosphoethyl)-thiazole 2-methyl-4-aminopyridine-5-methenyltransferase, EC 2.5.1.3
   4-Methyl-5--2-phosphoethyl-thiazole + 4-Amino-2-methyl-5-diphosphomethylpyrimidine → Thiamine phosphate + PPi  (cytosol)
   Genes: CDB43204.1

3. thiamin monophosphate phosphohydrolase, EC 3.1.3.-, 3.1.3.100, 3.1.3.2
   H2O + Thiamine phosphate → Phosphate + Thiamin  (cytosol)

4. ATP:thiamine diphosphotransferase, EC 2.7.6.2
   Thiamin + ATP → TPP + AMP + H+  (cytosol)
   Genes: CDB44103.1

5. Thiamin hydrolase, EC 3.5.99.2
   H2O + Thiamin → 4-Methyl-5--2-hydroxyethyl-thiazole + H+ + Toxopyrimidine  (cytosol)
   Genes: CDB43550.1

6. ATP:4-amino-5-hydroxymethyl-2-methylpyrimidine 5-phosphotransferase, EC 2.7.1.49
   Toxopyrimidine + ATP → 4-Amino-5-phosphomethyl-2-methylpyrimidine + ADP + H+  (cytosol)
   Genes: CDB43202.1

7. ATP:4-amino-2-methyl-5-phosphomethylpyrimidine phosphotransferase, EC 2.7.4.7
   ATP + H+ + 4-Amino-5-phosphomethyl-2-methylpyrimidine → ADP + 4-Amino-2-methyl-5-diphosphomethylpyrimidine  (cytosol)
   Genes: CDB43202.1

8. thiamine-phosphate diphosphorylase, EC 2.5.1.3
   2-(2-Carboxy-4-methylthiazol-5-yl)ethyl phosphate + 2 H+ + 4-Amino-2-methyl-5-diphosphomethylpyrimidine → CO2 + PPi + Thiamine phosphate  (cytosol)
   Genes: CDB43204.1

9. rxn02485
   Toxopyrimidine → AIR  (cytosol)

10. ATP:4-methyl-5-(2-hydroxyethyl)-thiazole 2-phosphotransferase, EC 2.7.1.50
   ATP + 4-Methyl-5--2-hydroxyethyl-thiazole → ADP + H+ + 4-Methyl-5--2-phosphoethyl-thiazole  (cytosol)
   Genes: CDB43205.1

Genes: CDB43204.1, CDB43202.1, CDB44103.1, CDB43550.1, CDB43205.1